Path2Models BMID000000141397: Biosynthesis of unsaturated fatty acids
Organism: Syntrophothermus lipocalidus (strain DSM 12680 / TGB-C1)
5 reactions and 6 genes.
The model assigns no subsystems; reactions are grouped by the KEGG pathway of their KEGG reaction, so a group may be only a fragment of its pathway. Arrows are two-way because the pipeline did not curate directions.

1. R07764, EC 4.2.1.134
   H2O + (2E)-Octadecenoyl-[acp] ⇌ 3-Hydroxyoctadecanoyl-[acp]  (intracellular)
   Genes: Slip_1444

2. R07763, EC 1.1.1.100
   H(+) + 3-Oxostearoyl-[acp] + NADPH ⇌ 3-Hydroxyoctadecanoyl-[acp] + NADP(+)  (intracellular)
   Genes: Slip_0466 or Slip_0484 or Slip_1447

3. R07759, EC 1.1.1.-, 1.1.1.211, 1.1.1.330
   H(+) + 3-oxooctadecanoyl-CoA(4-) + NADPH ⇌ 3-hydroxyoctadecanoyl-CoA(4-) + NADP(+)  (intracellular)
   Genes: Slip_0466 or Slip_0484 or Slip_1447

4. R07762, EC 2.3.1.179, 2.3.1.199, 2.3.1.41
   CO(2) + 3-Oxostearoyl-[acp] + holo-[acyl-carrier protein] ⇌ carboxyacetyl-[acyl-carrier protein] + palmitoyl-[acyl-carrier protein]  (intracellular)
   Genes: Slip_1445

5. R07765, EC 1.3.1.93
   H(+) + NADH(2-) + (2E)-Octadecenoyl-[acp] ⇌ Octadecanoyl-[acyl-carrier protein] + NAD(+)  (intracellular)
   Genes: Slip_1449